# Cardiolipin Biosynthesis CL(11:0/17:0/a-21:0/22:0) (SMP0185013)

Organism: Homo sapiens
Category: Metabolite Pathway / Metabolic

## Description
Cardiolipin (CL) is an important component of the inner mitochondrial membrane where it constitutes about 20% of the total lipid composition. It is essential for the optimal function of numerous enzymes that are involved in mitochondrial energy metabolism (Wikipedia). Cardiolipin biosynthesis occurs mainly in the mitochondria, but there also exists an alternative synthesis route for CDP-diacylglycerol that takes place in the endoplasmic reticulum. This second route may supplement this pathway. All membrane-localized enzymes are coloured dark green in the image. First, dihydroxyacetone phosphate (or glycerone phosphate) from glycolysis is used by the cytosolic enzyme glycerol-3-phosphate dehydrogenase [NAD(+)] to synthesize sn-glycerol 3-phosphate. Second, the mitochondrial outer membrane enzyme glycerol-3-phosphate acyltransferase esterifies an acyl-group to the sn-1 position of sn-glycerol 3-phosphate to form 1-acyl-sn-glycerol 3-phosphate (lysophosphatidic acid or LPA). Third, the enzyme 1-acyl-sn-glycerol-3-phosphate acyltransferase converts LPA into phosphatidic acid (PA or 1,2-diacyl-sn-glycerol 3-phosphate) by esterifying an acyl-group to the sn-2 position of the glycerol backbone. PA is then transferred to the inner mitochondrial membrane to continue cardiolipin synthesis. Fourth, magnesium-dependent phosphatidate cytidylyltransferase catalyzes the conversion of PA into CDP-diacylglycerol. Fifth, CDP-diacylglycerol--glycerol-3-phosphate 3-phosphatidyltransferase synthesizes phosphatidylglycerophosphate (PGP). Sixth, phosphatidylglycerophosphatase and protein-tyrosine phosphatase dephosphorylates PGP to form phosphatidylglycerol (PG). Last, cardiolipin synthase catalyzes the synthesis of cardiolipin by transferring a phosphatidyl group from a second CDP-diacylglycerol to PG. It requires a divalent metal cation cofactor.

## References
PMID 16678169, PMID 21173190, PMID 22409430, PMID 16460752, PMID 24549054, PMID 7772607, PMID 14702039, PMID 17974005